One subsystem of soybeangeorge (diCenzo-Lab/011_2023_Soybean_FBA), a genome-scale metabolic model of an organism or community that the file does not name: 3 reactions and 1 gene.
The model file names no subsystems; reactions are grouped by the subsystem or pathway that their identifiers have in BiGG, VMH, KEGG or MetaCyc, so a group may be only a fragment of its pathway.

reaction | equation | compartment | EC | gene rule | PMID
inositol-polyphosphate multikinase | ATP + D-myo-inositol (1,4,5)-trisphosphate -> H+ + ADP + D-myo-inositol (1,4,5,6)-tetrakisphosphate | cytosol | - | GN7V-62118 | -
inositol-polyphosphate multikinase | ATP + D-myo-inositol (1,4,5,6)-tetrakisphosphate -> H+ + ADP + D-myo-inositol 1,3,4,5,6-pentakisphosphate | cytosol | - | GN7V-62118 | -
inositol-1,3,4,5-triphosphate 6-kinase, nucleus | ATP + D-myo-inositol (1,3,4,5)-tetrakisphosphate -> H+ + ADP + D-myo-inositol 1,3,4,5,6-pentakisphosphate | cytosol | - | - | -

Subsystem: 1D-myo-inositol hexakisphosphate biosynthesis I (from Ins(1,4,5)P3)